allWorkspace (diCenzo-Lab/011_2023_Soybean_FBA): Reactions with no subsystem (part 1 of 9)
Organism: an organism or community that the file does not name
1260 reactions and 2852 genes.

1. 2PGADEHYDRAT-RXN
   2-phospho-D-glycerate <=> H2O + phosphoenolpyruvate  (cytosol)
   Genes: Root_GN7V-67025 or Root_GN7V-44854 or Root_GN7V-46590 or Root_GN7V-47221 or Root_GN7V-49356 or Root_GN7V-49637 or Root_GN7V-50400 or Root_GN7V-51954 or Root_GN7V-52425 or Root_GN7V-54890 or Root_GN7V-55581 or Root_GN7V-62851 or Root_GN7V-64362

2. PEPCARBOX-RXN
   phosphoenolpyruvate + hydrogen carbonate => phosphate + OXALACETIC ACID c  (cytosol)
   Genes: Root_GN7V-40511 or Root_GN7V-42875 or Root_GN7V-42956 or Root_GN7V-42981 or Root_GN7V-44774 or Root_GN7V-46591 or Root_GN7V-48672 or Root_GN7V-49116 or Root_GN7V-53580 or Root_GN7V-54362 or Root_GN7V-55737 or Root_GN7V-57825 or Root_GN7V-60296 or Root_GN7V-60392 or Root_GN7V-61034 or Root_GN7V-63575

3. 4.1.1.32-RXN
   GTP + OXALACETIC ACID c => CO2 + phosphoenolpyruvate + GDP  (cytosol)
   Genes: Root_GN7V-63099 or Root_GN7V-44934 or Root_GN7V-44890 or Root_GN7V-58263 or Root_GN7V-53393 or Root_GN7V-66714

4. ISOCITDEH-RXN
   NADP+ + D-threo-isocitrate <=> NADPH + CO2 + 2-oxoglutarate  (cytosol)
   Genes: Root_GN7V-41191 or Root_GN7V-41964 or Root_GN7V-49349 or Root_GN7V-50896 or Root_GN7V-54368 or Root_GN7V-59138

5. 1.5.1.8-RXN
   H+ + NADPH + 2-oxoglutarate + L-lysine => NADP+ + H2O + L-saccharopine  (cytosol)
   Genes: Root_GN7V-48641 or Root_GN7V-59155

6. 1.2.1.9-RXN
   NADP+ + H2O + D-glyceraldehyde 3-phosphate => 2 H+ + NADPH + 3-phospho-D-glycerate  (cytosol)
   Genes: Root_GN7V-40845 or Root_GN7V-59457 or Root_GN7V-59982

7. 3-PHOSPHOGLYCERATE-PHOSPHATASE-RXN
   H2O + 3-phospho-D-glycerate => phosphate + GLYCERATE c  (cytosol)
   Genes: Root_GN7V-42958

8. 3PGAREARR-RXN
   2-phospho-D-glycerate <=> 3-phospho-D-glycerate  (cytosol)
   Genes: Root_GN7V-41742 or Root_GN7V-62483 or Root_GN7V-45448

9. PHOSGLYPHOS-RXN
   3-phospho-D-glycerate + ATP <=> ADP + 1,3-bisphospho-D-glycerate  (cytosol)
   Genes: Root_GN7V-41144 or Root_GN7V-48188 or Root_GN7V-48876 or Root_GN7V-51855 or Root_GN7V-54103 or Root_GN7V-62886

10. GAPOXNPHOSPHN-RXN
   NAD c + D-glyceraldehyde 3-phosphate + phosphate <=> H+ + NADH + 1,3-bisphospho-D-glycerate  (cytosol)
   Genes: Root_GN7V-46171 or Root_GN7V-44444 or Root_GN7V-54075 or Root_GN7V-57445 or Root_GN7V-53553 or Root_GN7V-66521 or Root_GN7V-45370 or Root_GN7V-47655 or Root_GN7V-49632 or Root_GN7V-51082 or Root_GN7V-51273 or Root_GN7V-56340 or Root_GN7V-58526 or Root_GN7V-58711 or Root_GN7V-59014 or Root_GN7V-60975

11. 1.1.1.271-RXN
   H+ + NADPH + GDP-4-dehydro-α-D-rhamnose => NADP+ + GDP-β-L-fucose  (cytosol)
   Genes: Root_GN7V-59843 or Root_GN7V-61539

12. BiomassShoot
   22.0754 GDP-β-L-fucose [cytosol] + 16.4207 (S)-malate [cytosol] + 10.4071 succinate [cytosol] + 2.67899 ILE c [cytosol] + 1420.46 H2O [cytosol] + 9.24497 VAL c [cytosol] + 66.5721 LINOLEIC ACID c [cytosol] + 85.753 L-glutamate [cytosol] + 44.967 β-D-glucose [cytosol] + 261.917 CONIFERYL-ALCOHOL c [cytosol] + 21.0336 myo-inositol [cytosol] + 80.2328 sucrose [cytosol] + 7.69693 PHE c [cytosol] + 2.69447 ATP [cytosol] + 598.101 UDP-α-D-xylose [cytosol] + 2.69447 UTP c [cytosol] + 183.088 GDP-α-D-mannose [cytosol] + 2.69447 GTP [cytosol] + 2.69447 CTP c [cytosol] + 9.24734 citrate [cytosol] + 1059.91 ASN c [cytosol] + 19.0645 oleate [cytosol] + 3.27096 L-aspartate [cytosol] + 9.28434 SER c [cytosol] + 5.73563 5-OXOPROLINE c [cytosol] + 60.032 L-asparaginyl-tRNAasn [cytosol] + 52.6421 L-glutaminyl-tRNAgln [cytosol] + 106.706 L-alanyl-tRNAala [cytosol] + 755.545 STARCH p [plastid] + 27.2228 L-arginyl-tRNAarg [cytosol] + 60.0424 L-aspartyl-tRNAasp [cytosol] + 45.6044 Alpha-linolenate [cytosol] + 1103.04 CELLULOSE c [cytosol] + 3.19529 CHLOROPHYLL-A p [plastid] + 1.76692 CHLOROPHYLL-B p [plastid] + 24.2585 L-cysteinyl-tRNAcys [cytosol] + 24.7407 COUMARYL-ALCOHOL c [cytosol] + 6.71733 DATP c [cytosol] + 4.11707 DCTP c [cytosol] + 4.11707 DGTP c [cytosol] + 6.71733 TTP c [cytosol] + 55.6881 β-D-fructofuranose [cytosol] + 22.7417 palmitate [cytosol] + 52.6508 L-glutamyl-tRNAGlu [cytosol] + 12.8692 GLY c [cytosol] + 133.28 glycyl-tRNAgly [cytosol] + 213.634 UDP-α-D-galacturonate [cytosol] + 26.3117 L-histidyl-tRNAhis [cytosol] + 4.26587 L-isoleucyl-tRNAile [cytosol] + 42.4295 L-leucyl-tRNAleu [cytosol] + 58.7499 L-lysyl-tRNAlys [cytosol] + 19.6975 L-methionyl-tRNAmet [cytosol] + 46.2742 L-phenylalanyl-tRNAphe [cytosol] + 2.88841 L-proline [cytosol] + 32.0128 L-prolyl-tRNApro [cytosol] + 16.6021 UDP-L-rhamnose [cytosol] + 33.9662 SINAPYL-ALCOHOL c [cytosol] + 115.558 UDP-β-L-arabinopyranose [cytosol] + 4.5836 THR c [cytosol] + 56.8168 GDP-β-L-galactose [cytosol] + 10.904 stearate [cytosol] + 56.0929 L-seryl-tRNAser [cytosol] + 60.1855 L-threonyl-tRNAthr [cytosol] + 39.5088 L-tryptophanyl-tRNAtrp [cytosol] + 46.876 L-tyrosyl-tRNAtyr [cytosol] + 36.1629 L-tyrosyl-tRNAtyr [cytosol] => BiomassShoot c [cytosol] + 1577.43 H+ [cytosol] + 943.895 UDP [cytosol] + 32.4465 diphosphate [cytosol] + 261.98 GDP [cytosol] + 106.706 ALA-tRNAs c [cytosol] + 27.2228 tRNAarg [cytosol] + 60.032 ASN-tRNAs c [cytosol] + 60.0424 ASP-tRNAs c [cytosol] + 24.2585 CYS-tRNAs c [cytosol] + 52.6508 GLT-tRNAs c [cytosol] + 52.6421 GLN-tRNAs c [cytosol] + 133.28 GLY-tRNAs c [cytosol] + 26.3117 HIS-tRNAs c [cytosol] + 4.26587 ILE-tRNAs c [cytosol] + 42.4295 LEU-tRNAs c [cytosol] + 58.7499 LYS-tRNAs c [cytosol] + 19.6975 MET-tRNAs c [cytosol] + 46.2742 PHE-tRNAs c [cytosol] + 32.0128 PRO-tRNAs c [cytosol] + 56.0929 SER-tRNAs c [cytosol] + 60.1855 THR-tRNAs c [cytosol] + 39.5088 TRP-tRNAs c [cytosol] + 46.876 TYR-tRNAs c [cytosol] + 36.1629 VAL-tRNAs c [cytosol]

13. ALANINE--TRNA-LIGASE-RXN
   H+ + L-ALPHA-ALANINE c + ATP + ALA-tRNAs c => diphosphate + AMP + L-alanyl-tRNAala  (cytosol)
   Genes: Root_GN7V-65542 or Root_GN7V-67035 or Root_GN7V-47511 or Root_GN7V-52801 or Root_GN7V-56866 or Root_GN7V-64169

14. ARGININE--TRNA-LIGASE-RXN
   H+ + ATP + L-arginine + tRNAarg => diphosphate + AMP + L-arginyl-tRNAarg  (cytosol)
   Genes: Root_GN7V-44795 or Root_GN7V-44963 or Root_GN7V-54401 or Root_GN7V-59835 or Root_GN7V-60250

15. ASPARAGINE--TRNA-LIGASE-RXN c
   H+ + ATP + ASN c + ASN-tRNAs c => diphosphate + AMP + L-asparaginyl-tRNAasn  (cytosol)
   Genes: Root_GN7V-44784 or Root_GN7V-46430 or Root_GN7V-50064 or Root_GN7V-50844 or Root_GN7V-53892 or Root_GN7V-56730 or Root_GN7V-60809

16. ASPARTATE--TRNA-LIGASE-RXN
   H+ + ATP + L-aspartate + ASP-tRNAs c => diphosphate + AMP + L-aspartyl-tRNAasp  (cytosol)
   Genes: Root_GN7V-41292 or Root_GN7V-41484 or Root_GN7V-45004 or Root_GN7V-53358

17. R_Biomass
   0.666667 BiomassShoot c + 0.333333 BiomassRoot c => Biomass  (cytosol)

18. CYSTEINE--TRNA-LIGASE-RXN
   H+ + L-cysteine + ATP + CYS-tRNAs c => diphosphate + AMP + L-cysteinyl-tRNAcys  (cytosol)
   Genes: Root_GN7V-43326 or Root_GN7V-44131 or Root_GN7V-44973 or Root_GN7V-52360 or Root_GN7V-55541

19. GLUTAMINE--TRNA-LIGASE-RXN
   ATP + L-glutamine + GLN-tRNAs c => diphosphate + AMP + L-glutaminyl-tRNAgln  (cytosol)
   Genes: Root_GN7V-42398 or Root_GN7V-49021 or Root_GN7V-50353 or Root_GN7V-58108

20. GLURS-RXN
   H+ + L-glutamate + ATP + GLT-tRNAs c => diphosphate + AMP + L-glutamyl-tRNAGlu  (cytosol)
   Genes: Root_GN7V-66667 or Root_GN7V-40866 or Root_GN7V-41380 or Root_GN7V-50443 or Root_GN7V-52622 or Root_GN7V-61448

21. GLYCINE--TRNA-LIGASE-RXN
   H+ + ATP + GLY c + GLY-tRNAs c => diphosphate + AMP + glycyl-tRNAgly  (cytosol)
   Genes: Root_GN7V-50397 or Root_GN7V-50708 or Root_GN7V-51187 or Root_GN7V-58389 or Root_GN7V-62933

22. HISTIDINE--TRNA-LIGASE-RXN
   H+ + ATP + L-histidine + HIS-tRNAs c => diphosphate + AMP + L-histidyl-tRNAhis  (cytosol)
   Genes: Root_GN7V-66765 or Root_GN7V-43783 or Root_GN7V-44759 or Root_GN7V-53710 or Root_GN7V-60252

23. ISOLEUCINE--TRNA-LIGASE-RXN
   H+ + ILE c + ATP + ILE-tRNAs c => diphosphate + AMP + L-isoleucyl-tRNAile  (cytosol)
   Genes: Root_GN7V-48913 or Root_GN7V-49916 or Root_GN7V-58753

24. LEUCINE--TRNA-LIGASE-RXN
   H+ + ATP + LEU c + LEU-tRNAs c => diphosphate + AMP + L-leucyl-tRNAleu  (cytosol)
   Genes: Root_GN7V-41877 or Root_GN7V-42788 or Root_GN7V-50485 or Root_GN7V-62679

25. LYSINE--TRNA-LIGASE-RXN
   H+ + L-lysine + ATP + LYS-tRNAs c => diphosphate + AMP + L-lysyl-tRNAlys  (cytosol)
   Genes: Root_GN7V-65711 or Root_GN7V-42798 or Root_GN7V-48695 or Root_GN7V-49581 or Root_GN7V-52649 or Root_GN7V-54343 or Root_GN7V-57604

26. METHIONINE--TRNA-LIGASE-RXN
   H+ + ATP + MET c + MET-tRNAs c => diphosphate + AMP + L-methionyl-tRNAmet  (cytosol)
   Genes: Root_GN7V-44635 or Root_GN7V-55823 or Root_GN7V-43044 or Root_GN7V-55328 or Root_GN7V-57675 or Root_GN7V-61768 or Root_GN7V-63746

27. PHENYLALANINE--TRNA-LIGASE-RXN
   H+ + PHE c + ATP + PHE-tRNAs c => diphosphate + AMP + L-phenylalanyl-tRNAphe  (cytosol)
   Genes: Root_GN7V-44048 or Root_GN7V-49842 or Root_GN7V-52330 or Root_GN7V-53020 or Root_GN7V-53098 or Root_GN7V-53805 or Root_GN7V-60526 or Root_GN7V-61170 or Root_GN7V-63865

28. PROLINE--TRNA-LIGASE-RXN
   H+ + ATP + PRO-tRNAs c + L-proline => diphosphate + AMP + L-prolyl-tRNApro  (cytosol)
   Genes: Root_GN7V-65681 or Root_GN7V-66667 or Root_GN7V-66917 or Root_GN7V-40866 or Root_GN7V-42689 or Root_GN7V-48222 or Root_GN7V-48878 or Root_GN7V-62121

29. 1.1.1.34-RXN
   2 H+ + 2 NADPH + (S)-3-hydroxy-3-methylglutaryl-CoA => 2 NADP+ + (R)-mevalonate + coenzyme A  (cytosol)
   Genes: Root_GN7V-40990 or Root_GN7V-42086 or Root_GN7V-42849 or Root_GN7V-46487 or Root_GN7V-48396 or Root_GN7V-55421 or Root_GN7V-56510 or Root_GN7V-57328

30. MEVALONATE-KINASE-RXN
   (R)-mevalonate + ATP => H+ + ADP + CPD-499 c  (cytosol)
   Genes: Root_GN7V-55251 or Root_GN7V-59296

31. 1.14.13.36-RXN
   H+ + NADPH + oxygen + trans-5-O-(4-coumaroyl)-D-quinate => NADP+ + H2O + trans-5-O-caffeoyl-D-quinate  (cytosol)
   Genes: Root_GN7V-41511

32. RXN-2622
   coenzyme A + trans-5-O-caffeoyl-D-quinate => L-quinate + caffeoyl-CoA  (cytosol)
   Genes: Root_GN7V-64351 or Root_GN7V-53575 or Root_GN7V-64695 or Root_GN7V-65366 or Root_GN7V-65445 or Root_GN7V-65910

33. CAFFEOYL-COA-O-METHYLTRANSFERASE-RXN
   S-adenosyl-L-methionine + caffeoyl-CoA => H+ + S-adenosyl-L-homocysteine + feruloyl-CoA  (cytosol)
   Genes: Root_GN7V-62489 or Root_GN7V-66006 or Root_GN7V-43417 or Root_GN7V-44088 or Root_GN7V-49716 or Root_GN7V-55094 or Root_GN7V-55471 or Root_GN7V-56146 or Root_GN7V-56670 or Root_GN7V-58831 or Root_GN7V-60969 or Root_GN7V-61761 or Root_GN7V-62361 or Root_GN7V-63765

34. ADENOSYLHOMOCYSTEINASE-RXN
   H2O + S-adenosyl-L-homocysteine => adenosine + HOMO-CYS c  (cytosol)
   Genes: Root_GN7V-42379 or Root_GN7V-46403 or Root_GN7V-58820 or Root_GN7V-62324

35. ADENOSINE-KINASE-RXN
   ATP + adenosine => H+ + ADP + AMP  (cytosol)
   Genes: Root_GN7V-66442 or Root_GN7V-49849 or Root_GN7V-51287 or Root_GN7V-51617 or Root_GN7V-52350 or Root_GN7V-53943

36. 1.5.1.20-RXN c
   H+ + NADH + METHYLENE-THF c => NAD c + 5-METHYL-THF c  (cytosol)
   Genes: Root_GN7V-52161 or Root_GN7V-63761

37. 1.1.1.255-RXN
   NAD c + D-mannitol => H+ + NADH + aldehydo-D-mannose  (cytosol)

38. RXN-14500
   aldehydo-D-mannose <=> D-mannopyranose  (cytosol)

39. MANNKIN-RXN
   ATP + D-mannopyranose => H+ + ADP + α-D-mannose 6-phosphate  (cytosol)
   Genes: Root_GN7V-43253 or Root_GN7V-57088 or Root_GN7V-49822 or Root_GN7V-41644

40. MANNOSE-6-PHOSPHATE-6-REDUCTASE-RXN
   H+ + NADPH + α-D-mannose 6-phosphate => NADP+ + D-mannitol 1-phosphate  (cytosol)
   Genes: Root_GN7V-40862

41. MANNITOL-1-PHOSPHATASE-RXN
   H2O + D-mannitol 1-phosphate => D-mannitol + phosphate  (cytosol)

42. FLAVONADPREDUCT-RXN c
   H+ + NADP+ + 2 a reduced ferredoxin => NADPH + 2 an oxidized ferredoxin  (cytosol)
   Genes: Root_GN7V-42256 or Root_GN7V-51716 or Root_GN7V-52078

43. RXN-12878
   H2O + 2 an oxidized ferredoxin + L-glutamate => 2 H+ + 2-oxoglutarate + 2 a reduced ferredoxin + ammonium  (cytosol)
   Genes: Root_GN7V-61857 or Root_GN7V-43205

44. 2-AMINOADIPATE-AMINOTRANSFERASE-RXN c
   2-oxoglutarate + CPD-468 c => L-glutamate + 2K-ADIPATE c  (cytosol)

45. GPT
   2-oxoglutarate + L-ALPHA-ALANINE c <=> pyruvate + L-glutamate  (cytosol)
   Genes: Root_GN7V-46060 or Root_GN7V-51425 or Root_GN7V-59124 or Root_GN7V-53081 or Root_GN7V-64082 or Root_GN7V-42853

46. ASPAMINOTRANS-RXN
   2-oxoglutarate + L-aspartate <=> L-glutamate + OXALACETIC ACID c  (cytosol)
   Genes: Root_GN7V-55492 or Root_GN7V-63780 or Root_GN7V-48344 or Root_GN7V-50509 or Root_GN7V-62172 or Root_GN7V-48800 or Root_GN7V-43846 or Root_GN7V-49869 or Root_GN7V-49377 or Root_GN7V-47897 or Root_GN7V-47759 or Root_GN7V-47635 or Root_GN7V-61625 or Root_GN7V-50050 or Root_GN7V-42854 or Root_GN7V-64674

47. Valine transaminase
   2-oxoglutarate + VAL c <=> L-glutamate + 3-methyl-2-oxobutanoate  (cytosol)
   Genes: Root_GN7V-55135 or Root_GN7V-61045

48. 3-CH3-2-OXOBUTANOATE-OH-CH3-XFER-RXN c
   H2O + METHYLENE-THF c + 3-methyl-2-oxobutanoate => 2-dehydropantoate + THF c  (cytosol)
   Genes: Root_GN7V-53644 or Root_GN7V-55909 or Root_GN7V-56312

49. 2-DEHYDROPANTOATE-REDUCT-RXN
   H+ + NADPH + 2-dehydropantoate => NADP+ + (R)-pantoate  (cytosol)

50. PANTOATE-BETA-ALANINE-LIG-RXN
   (R)-pantoate + β-alanine + ATP => H+ + diphosphate + AMP + (R)-pantothenate  (cytosol)
   Genes: Root_GN7V-42423 or Root_GN7V-49893

51. PANTOTHENATE-KIN-RXN
   ATP + (R)-pantothenate => H+ + ADP + (R)-4'-phosphopantothenate  (cytosol)
   Genes: Root_GN7V-45423 or Root_GN7V-46648 or Root_GN7V-48213 or Root_GN7V-48430 or Root_GN7V-48786 or Root_GN7V-50285 or Root_GN7V-50961 or Root_GN7V-58808 or Root_GN7V-59196

52. P-PANTOCYSLIG-RXN
   L-cysteine + CTP c + (R)-4'-phosphopantothenate => H+ + diphosphate + CMP + R-4'-phosphopantothenoyl-L-cysteine  (cytosol)
   Genes: Root_GN7V-48857 or Root_GN7V-62868

53. 2.7.1.90-RXN
   diphosphate + β-D-fructofuranose 6-phosphate <=> H+ + phosphate + fructose 1,6-bisphosphate  (cytosol)
   Genes: Root_GN7V-41729 or Root_GN7V-42592 or Root_GN7V-43959 or Root_GN7V-44369 or Root_GN7V-51164 or Root_GN7V-52282 or Root_GN7V-52417 or Root_GN7V-52437 or Root_GN7V-54647 or Root_GN7V-55758 or Root_GN7V-55937 or Root_GN7V-63268

54. F16ALDOLASE-RXN
   fructose 1,6-bisphosphate <=> dihydroxyacetone phosphate + D-glyceraldehyde 3-phosphate  (cytosol)
   Genes: Root_GN7V-64230 or Root_GN7V-58287 or Root_GN7V-51992 or Root_GN7V-61737 or Root_GN7V-51502 or Root_GN7V-56214 or Root_GN7V-58257 or Root_GN7V-50120 or Root_GN7V-55582 or Root_GN7V-48939 or Root_GN7V-48629 or Root_GN7V-52776 or Root_GN7V-44396 or Root_GN7V-52823 or Root_GN7V-40724

55. TRIOSEPISOMERIZATION-RXN
   D-glyceraldehyde 3-phosphate <=> dihydroxyacetone phosphate  (cytosol)
   Genes: Root_GN7V-41195 or Root_GN7V-43566 or Root_GN7V-43698 or Root_GN7V-44268 or Root_GN7V-44948 or Root_GN7V-49009

56. F16BDEPHOS-RXN
   H2O + fructose 1,6-bisphosphate => phosphate + β-D-fructofuranose 6-phosphate  (cytosol)
   Genes: Root_GN7V-43841 or Root_GN7V-49780 or Root_GN7V-49814 or Root_GN7V-52888 or Root_GN7V-54730 or Root_GN7V-62771 or Root_GN7V-62893 or Root_GN7V-63361 or Root_GN7V-63932

57. 6PFRUCTPHOS-RXN
   ATP + β-D-fructofuranose 6-phosphate => H+ + ADP + fructose 1,6-bisphosphate  (cytosol)
   Genes: Root_GN7V-65207 or Root_GN7V-65792 or Root_GN7V-66059 or Root_GN7V-66538 or Root_GN7V-66593 or Root_GN7V-66703 or Root_GN7V-42242 or Root_GN7V-44356 or Root_GN7V-45920 or Root_GN7V-46025 or Root_GN7V-46497 or Root_GN7V-46717 or Root_GN7V-47824 or Root_GN7V-48632 or Root_GN7V-50393 or Root_GN7V-52061 or Root_GN7V-52451 or Root_GN7V-52576 or Root_GN7V-52637 or Root_GN7V-55844 or Root_GN7V-56956 or Root_GN7V-58595 or Root_GN7V-62507

58. 2.7.7.1-RXN
   H+ + ATP + Beta-nicotinamide D-ribonucleotide => NAD c + diphosphate  (cytosol)
   Genes: Root_GN7V-67005 or Root_GN7V-41394 or Root_GN7V-46041 or Root_GN7V-51385 or Root_GN7V-56116

59. 1.5.1.9-RXN
   NAD c + H2O + L-saccharopine => H+ + NADH + L-glutamate + (S)-2-amino-6-oxohexanoate  (cytosol)
   Genes: Root_GN7V-48641 or Root_GN7V-59155

60. ALLYSINE-DEHYDROG-RXN c
   NAD c + H2O + (S)-2-amino-6-oxohexanoate => 2 H+ + NADH + CPD-468 c  (cytosol)

61. 2.7.7.13-RXN
   H+ + α-D-mannose 1-phosphate + GTP => diphosphate + GDP-α-D-mannose  (cytosol)
   Genes: Root_GN7V-42597 or Root_GN7V-46438 or Root_GN7V-47333 or Root_GN7V-51872 or Root_GN7V-54288 or Root_GN7V-60421 or Root_GN7V-60462 or Root_GN7V-63757 or Root_GN7V-64368

62. GDPMANDEHYDRA-RXN
   GDP-α-D-mannose => GDP-4-dehydro-α-D-rhamnose + H2O  (cytosol)
   Genes: Root_GN7V-42885 or Root_GN7V-49966

63. 3.1.3.74-RXN
   H2O + pyridoxal 5'-phosphate => phosphate + pyridoxal  (cytosol)
   Genes: Root_GN7V-64664 or Root_GN7V-64792 or Root_GN7V-64830 or Root_GN7V-64856 or Root_GN7V-65036 or Root_GN7V-65099 or Root_GN7V-65276 or Root_GN7V-65544 or Root_GN7V-65714 or Root_GN7V-65716 or Root_GN7V-66131 or Root_GN7V-66426 or Root_GN7V-66597 or Root_GN7V-66619 or Root_GN7V-66730 or Root_GN7V-67069 or Root_GN7V-67131 or Root_GN7V-67228 or Root_GN7V-67273

64. PYRIDOXINE-4-DEHYDROGENASE-RXN
   NADP+ + pyridoxine <=> H+ + NADPH + pyridoxal  (cytosol)
   Genes: Root_GN7V-47770 or Root_GN7V-58499 or Root_GN7V-65942

65. ALLANTOATE-DEIMINASE-RXN
   2 H+ + H2O + allantoate => CO2 + ammonium + S-ureidoglycine  (cytosol)
   Genes: Root_GN7V-46847 or Root_GN7V-54054

66. RXN0-5224
   H+ + hydrogen carbonate <=> CO2 + H2O  (cytosol)

67. 3.1.3.77-RXN
   H2O + 5-(methylthio)-2,3-dioxopentyl 1-phosphate => H+ + phosphate + 1,2-dihydroxy-5-(methylthio)pent-1-en-3-one  (cytosol)
   Genes: Root_GN7V-65325 or Root_GN7V-47253 or Root_GN7V-59159 or Root_GN7V-63574

68. R147-RXN
   oxygen + 1,2-dihydroxy-5-(methylthio)pent-1-en-3-one => H+ + FORMATE c + CPD-479 c  (cytosol)
   Genes: Root_GN7V-58414 or Root_GN7V-62057 or Root_GN7V-43457 or Root_GN7V-46096 or Root_GN7V-53498

69. RXN-15650
   MET c + 2-oxoglutaramate <=> L-glutamine + CPD-479 c  (cytosol)
   Genes: Root_GN7V-50389 or Root_GN7V-56211 or Root_GN7V-43823 or Root_GN7V-42211 or Root_GN7V-47986

70. ASNSYNB-RXN
   H2O + ATP + L-aspartate + L-glutamine => H+ + L-glutamate + diphosphate + ASN c + AMP  (cytosol)
   Genes: Root_GN7V-64627 or Root_GN7V-65032 or Root_GN7V-45656 or Root_GN7V-47939 or Root_GN7V-52289 or Root_GN7V-53237 or Root_GN7V-56809 or Root_GN7V-60301 or Root_GN7V-62859

71. ASPARAGHYD-RXN
   H2O + ASN c => L-aspartate + ammonium  (cytosol)
   Genes: Root_GN7V-45075 or Root_GN7V-50587 or Root_GN7V-49592 or Root_GN7V-55296 or Root_GN7V-42716 or Root_GN7V-53100 or Root_GN7V-62762

72. ARGSUCCINSYN-RXN
   ATP + L-aspartate + L-citrulline => H+ + diphosphate + AMP + L-arginino-succinate  (cytosol)
   Genes: Root_GN7V-50604 or Root_GN7V-61864 or Root_GN7V-42838 or Root_GN7V-62794 or Root_GN7V-42230 or Root_GN7V-65644

73. ARGSUCCINLYA-RXN
   L-arginino-succinate => L-arginine + fumarate  (cytosol)
   Genes: Root_GN7V-52935 or Root_GN7V-62180

74. ARGDECARBOX-RXN
   H+ + L-arginine => CO2 + agmatine  (cytosol)
   Genes: Root_GN7V-43021 or Root_GN7V-52890 or Root_GN7V-57005

75. AGMATIN-RXN
   H2O + agmatine => urea + putrescine  (cytosol)

76. PUTRESCINE-OXIDASE-RXN
   oxygen + H2O + putrescine => hydrogen peroxide + ammonium + 4-aminobutanal  (cytosol)
   Genes: Root_GN7V-52332 or Root_GN7V-46177 or Root_GN7V-54873

77. AMINOBUTDEHYDROG-RXN
   NAD c + H2O + 4-aminobutanal => 2 H+ + NADH + 4-AMINO-BUTYRATE c  (cytosol)
   Genes: Root_GN7V-64493 or Root_GN7V-50376 or Root_GN7V-48797

78. AMP-DEAMINASE-RXN
   H+ + H2O + AMP => ammonium + IMP  (cytosol)
   Genes: Root_GN7V-42770 or Root_GN7V-43779 or Root_GN7V-50643 or Root_GN7V-56224 or Root_GN7V-56329 or Root_GN7V-59325 or Root_GN7V-60614

79. HYPOXANPRIBOSYLTRAN-RXN
   diphosphate + IMP => 5-phospho-α-D-ribose 1-diphosphate + hypoxanthine  (cytosol)
   Genes: Root_GN7V-46076 or Root_GN7V-51207

80. RXN-7682
   NAD c + H2O + hypoxanthine => H+ + NADH + xanthine  (cytosol)
   Genes: Root_GN7V-50741 or Root_GN7V-55842

81. DCMP-DEAMINASE-RXN
   H+ + H2O + dCMP => ammonium + DUMP c  (cytosol)
   Genes: Root_GN7V-48991 or Root_GN7V-53292

82. FADSYN-RXN
   H+ + ATP + FMN => diphosphate + FAD  (cytosol)
   Genes: Root_GN7V-49475 or Root_GN7V-59117 or Root_GN7V-61020 or Root_GN7V-62896

83. GLUC1PURIDYLTRANS-RXN
   H+ + UTP c + α-D-glucose 1-phosphate <=> UDP-α-D-glucose + diphosphate  (cytosol)
   Genes: Root_GN7V-64723 or Root_GN7V-65436 or Root_GN7V-65589 or Root_GN7V-65596 or Root_GN7V-66439 or Root_GN7V-40817 or Root_GN7V-45228 or Root_GN7V-45456 or Root_GN7V-47282 or Root_GN7V-49374 or Root_GN7V-50179 or Root_GN7V-58655 or Root_GN7V-58921 or Root_GN7V-61156

84. GALACTURIDYLYLTRANS-RXN
   UDP-α-D-glucose + α-D-galactose 1-phosphate => UDP-α-D-galactose + α-D-glucose 1-phosphate  (cytosol)

85. 2.4.1.123-RXN
   UDP-α-D-galactose + myo-inositol => H+ + UDP + galactinol  (cytosol)
   Genes: Root_GN7V-41491 or Root_GN7V-54639 or Root_GN7V-56099 or Root_GN7V-57058 or Root_GN7V-58483 or Root_GN7V-62267 or Root_G-9692

86. 2.4.1.82-RXN
   galactinol + sucrose => myo-inositol + raffinose  (cytosol)
   Genes: Root_GN7V-44713 or Root_GN7V-56735 or Root_GN7V-58657 or Root_GN7V-54089 or Root_GN7V-56545 or Root_GN7V-55550 or Root_GN7V-48268 or Root_GN7V-53410 or Root_GN7V-48532 or Root_GN7V-53469 or Root_GN7V-52423 or Root_GN7V-60720 or Root_GN7V-58740

87. RXN-8287
   2 raffinose => stachyose + sucrose  (cytosol)
   Genes: Root_GN7V-57784 or Root_GN7V-55092 or Root_GN7V-53731 or Root_GN7V-42003

88. RXN-8286
   2 stachyose => raffinose + verbascose  (cytosol)
   Genes: Root_GN7V-57784 or Root_GN7V-55092 or Root_GN7V-53731 or Root_GN7V-42003

89. Verbascose-Degradation
   H2O + verbascose => stachyose + α-D-galactose  (cytosol)

90. GALACTOKIN-RXN
   ATP + α-D-galactose => H+ + ADP + α-D-galactose 1-phosphate  (cytosol)
   Genes: Root_GN7V-56430 or Root_GN7V-58281 or Root_GN7V-58897

91. GLUTAMATE-DEHYDROGENASE-NADP+-RXN
   NADP+ + H2O + L-glutamate <=> H+ + NADPH + 2-oxoglutarate + ammonium  (cytosol)
   Genes: Root_GN7V-43745 or Root_GN7V-45912 or Root_GN7V-50276 or Root_GN7V-53809 or Root_GN7V-63547 or Root_GN7V-63988

92. GLUTATHIONE-REDUCT-NADPH-RXN
   H+ + NADPH + glutathione disulfide => NADP+ + 2 GLUTATHIONE c  (cytosol)
   Genes: Root_GN7V-65802 or Root_GN7V-67290 or Root_GN7V-43768 or Root_GN7V-49552 or Root_GN7V-51135 or Root_GN7V-58185 or Root_GN7V-60196

93. 1.8.5.1-RXN
   2 GLUTATHIONE c + L-dehydro-ascorbate => H+ + glutathione disulfide + L-ascorbate  (cytosol)
   Genes: Root_GN7V-48942 or Root_GN7V-52337 or Root_GN7V-63623 or Root_GN7V-64803 or Root_GN7V-65178 or Root_GN7V-65483 or Root_GN7V-65850 or Root_GN7V-65899 or Root_GN7V-66048 or Root_GN7V-66098 or Root_GN7V-66117 or Root_GN7V-66372 or Root_GN7V-66404 or Root_GN7V-66953 or Root_GN7V-67173 or Root_GN7V-63573

94. Ascorbic acid peroxidase
   H+ + hydrogen peroxide + L-ascorbate => 2 H2O + L-dehydro-ascorbate  (cytosol)
   Genes: Root_GN7V-59729 or Root_GN7V-41364

95. 6PGLUCONOLACT-RXN
   H2O + 6-phospho D-glucono-1,5-lactone => H+ + D-gluconate 6-phosphate  (cytosol)
   Genes: Root_GN7V-43815 or Root_GN7V-46258 or Root_GN7V-53560 or Root_GN7V-59532 or Root_GN7V-60776 or Root_GN7V-63712

96. RXN-9952
   NADP+ + D-gluconate 6-phosphate => NADPH + CO2 + D-ribulose 5-phosphate  (cytosol)
   Genes: Root_GN7V-49806 or Root_GN7V-62523 or Root_GN7V-52307 or Root_GN7V-43181 or Root_GN7V-41617

97. DIOHBUTANONEPSYN-RXN
   D-ribulose 5-phosphate => H+ + FORMATE c + 1-deoxy-L-glycero-tetrulose 4-phosphate  (cytosol)
   Genes: Root_GN7V-48339 or Root_GN7V-48704 or Root_GN7V-59525 or Root_GN7V-44009 or Root_GN7V-46614 or Root_GN7V-64257 or Root_GN7V-63317

98. LUMAZINESYN-RXN
   1-deoxy-L-glycero-tetrulose 4-phosphate + 5-amino-6-(D-ribitylamino)uracil => H+ + 2 H2O + phosphate + 6,7-dimethyl-8-(1-D-ribityl)lumazine  (cytosol)
   Genes: Root_GN7V-53471

99. RIBOFLAVIN-SYN-RXN
   H+ + 2 6,7-dimethyl-8-(1-D-ribityl)lumazine => 5-amino-6-(D-ribitylamino)uracil + riboflavin  (cytosol)
   Genes: Root_GN7V-47520

100. RIBOFLAVINKIN-RXN
   ATP + riboflavin => H+ + ADP + FMN  (cytosol)
   Genes: Root_GN7V-66200 or Root_GN7V-43474 or Root_GN7V-48160 or Root_GN7V-49717 or Root_GN7V-52331

101. GLUTDECARBOX-RXN
   H+ + L-glutamate => CO2 + 4-AMINO-BUTYRATE c  (cytosol)
   Genes: Root_GN7V-47392 or Root_GN7V-49994 or Root_GN7V-51444 or Root_GN7V-55649 or Root_GN7V-57198 or Root_GN7V-57590 or Root_GN7V-59891 or Root_GN7V-60531 or Root_GN7V-62013 or Root_GN7V-63409

102. GLYCERATE-DEHYDROGENASE-RXN
   H+ + NADH + hydroxypyruvate => NAD c + GLYCERATE c  (cytosol)
   Genes: Root_GN7V-52671 or Root_GN7V-46541 or Root_GN7V-65787 or Root_GN7V-66173

103. DTDPRHAMSYNTHMULTI-RXN
   NAD c + dTDP-β-L-rhamnose => H+ + NADH + dTDP-4-dehydro-6-deoxy-α-D-glucopyranose  (cytosol)
   Genes: Root_GN7V-50085 or Root_GN7V-49040 or Root_GN7V-63844

104. RXN-5461
   H+ + NADPH + dTDP-4-dehydro-6-deoxy-α-D-glucopyranose => NADP+ + dTDP-β-L-rhamnose  (cytosol)
   Genes: Root_GN7V-50085 or Root_GN7V-49040 or Root_GN7V-63844

105. GLU6PDEHYDROG-RXN
   NADP+ + β-D-glucose 6-phosphate => H+ + NADPH + 6-phospho D-glucono-1,5-lactone  (cytosol)
   Genes: Root_GN7V-45131 or Root_GN7V-46335 or Root_GN7V-47220 or Root_GN7V-49684 or Root_GN7V-53637 or Root_GN7V-55001 or Root_GN7V-57152 or Root_GN7V-60757 or Root_GN7V-61008 or Root_GN7V-63790

106. HYDROXYPYRUVATE-REDUCTASE-RXN
   H+ + NADPH + hydroxypyruvate => NADP+ + GLYCERATE c  (cytosol)
   Genes: Root_GN7V-64068 or Root_GN7V-45054 or Root_GN7V-56462 or Root_GN7V-64381 or Root_GN7V-60593 or Root_GN7V-42099 or Root_GN7V-52671 or Root_GN7V-41339 or Root_GN7V-46541 or Root_GN7V-60785 or Root_GN7V-42787 or Root_GN7V-65787 or Root_GN7V-66173

107. L-XYLULOSE-REDUCTASE-RXN c
   NADP+ + xylitol <=> H+ + NADPH + L-XYLULOSE c  (cytosol)

108. L-ARABINITOL-4-DEHYDROGENASE-RXN c
   NAD c + L-arabitol <=> H+ + NADH + L-XYLULOSE c  (cytosol)

109. ICOSANOYL-COA-SYNTHASE-RXN
   3 H+ + 2 NADPH + malonyl-CoA + stearoyl-CoA => 2 NADP+ + CO2 + coenzyme A + H2O + arachidoyl-CoA  (cytosol)
   Genes: Root_GN7V-52410 or Root_GN7V-64364 or Root_GN7V-62654 or Root_GN7V-47295 or Root_GN7V-63250 or Root_GN7V-62192 or Root_GN7V-44162 or Root_GN7V-48266 or Root_GN7V-54198 or Root_GN7V-54131 or Root_GN7V-40991 or Root_GN7V-52669 or Root_GN7V-43123 or Root_GN7V-52953 or Root_GN7V-58706

110. arachidoyl-CoA hydrolase
   H2O + arachidoyl-CoA => H+ + coenzyme A + arachidate  (cytosol)

111. ICOSANOYL-COA-SYNTHASE-RXN
   3 H+ + 2 NADH + malonyl-CoA + stearoyl-CoA => 2 NAD c + CO2 + coenzyme A + H2O + arachidoyl-CoA  (cytosol)
   Genes: Root_GN7V-52410 or Root_GN7V-64364 or Root_GN7V-62654 or Root_GN7V-47295 or Root_GN7V-63250 or Root_GN7V-62192 or Root_GN7V-44162 or Root_GN7V-48266 or Root_GN7V-54198 or Root_GN7V-54131 or Root_GN7V-40991 or Root_GN7V-52669 or Root_GN7V-43123 or Root_GN7V-52953 or Root_GN7V-58706

112. IMP-DEHYDROG-RXN
   NAD c + H2O + IMP => H+ + NADH + XMP  (cytosol)
   Genes: Root_GN7V-49813 or Root_GN7V-59130

113. MALATE-DEH-RXN
   NAD c + (S)-malate <=> H+ + NADH + OXALACETIC ACID c  (cytosol)
   Genes: Root_GN7V-64411 or Root_GN7V-63744 or Root_GN7V-62670 or Root_GN7V-61234 or Root_GN7V-60222 or Root_GN7V-58493 or Root_GN7V-55246 or Root_GN7V-52413 or Root_GN7V-51674 or Root_GN7V-43584 or Root_GN7V-43515 or Root_GN7V-41749 or Root_GN7V-41749 or Root_GN7V-43515 or Root_GN7V-43584 or Root_GN7V-51674 or Root_GN7V-52413 or Root_GN7V-55246 or Root_GN7V-58493 or Root_GN7V-60222 or Root_GN7V-61234 or Root_GN7V-62670 or Root_GN7V-63744 or Root_GN7V-64411

114. N-CARBAMOYLPUTRESCINE-AMIDASE-RXN
   2 H+ + H2O + N-carbamoylputrescine => CO2 + ammonium + putrescine  (cytosol)
   Genes: Root_GN7V-55919 or Root_GN7V-60749 or Root_GN7V-63735

115. SPERMIDINESYN-RXN
   putrescine + S-adenosyl 3-(methylthio)propylamine => H+ + spermidine + S-methyl-5'-thioadenosine  (cytosol)
   Genes: Root_GN7V-65308 or Root_GN7V-65683 or Root_GN7V-41413 or Root_GN7V-42307 or Root_GN7V-42559 or Root_GN7V-44195 or Root_GN7V-48090 or Root_GN7V-48134 or Root_GN7V-49302 or Root_GN7V-51363 or Root_GN7V-52730 or Root_GN7V-53492 or Root_GN7V-56283 or Root_GN7V-57492 or Root_GN7V-58551 or Root_GN7V-62656

116. METHYLTHIOADENOSINE-NUCLEOSIDASE-RXN
   H2O + S-methyl-5'-thioadenosine => S-methyl-5-thio-D-ribose + adenine  (cytosol)
   Genes: Root_GN7V-64960 or Root_GN7V-67102 or Root_GN7V-67172 or Root_GN7V-67238 or Root_GN7V-53658 or Root_GN7V-59527 or Root_GN7V-60132 or Root_GN7V-60220

117. ADENPRIBOSYLTRAN-RXN
   adenine + 5-phospho-α-D-ribose 1-diphosphate => diphosphate + AMP  (cytosol)
   Genes: Root_GN7V-58410 or Root_GN7V-58369 or Root_GN7V-57701 or Root_GN7V-63208 or Root_GN7V-44091 or Root_GN7V-61966 or Root_GN7V-46845 or Root_GN7V-60599 or Root_GN7V-59032 or Root_GN7V-59403 or Root_GN7V-41294 or Root_GN7V-65785 or Root_GN7V-65867 or Root_GN7V-67018

118. 5-METHYLTHIORIBOSE-KINASE-RXN
   ATP + S-methyl-5-thio-D-ribose => H+ + ADP + S-methyl-5-thio-α-D-ribose 1-phosphate  (cytosol)
   Genes: Root_GN7V-45356 or Root_GN7V-53703 or Root_GN7V-55632

119. 5.3.1.23-RXN
   S-methyl-5-thio-α-D-ribose 1-phosphate => 5-methylthioribulose 1-phosphate  (cytosol)
   Genes: Root_GN7V-53707 or Root_GN7V-54491

120. R145-RXN
   5-methylthioribulose 1-phosphate => H2O + 5-(methylthio)-2,3-dioxopentyl 1-phosphate  (cytosol)
   Genes: Root_GN7V-63574 or Root_GN7V-47253 or Root_GN7V-59159 or Root_GN7V-65325 or Root_GN7V-67186

121. citrate dehydratase
   citrate <=> H2O + cis-aconitate  (cytosol)
   Genes: Root_GN7V-65505 or Root_GN7V-65581 or Root_GN7V-66543 or Root_GN7V-66916 or Root_GN7V-42623 or Root_GN7V-46281 or Root_GN7V-52038 or Root_GN7V-54208 or Root_GN7V-55513 or Root_GN7V-56050 or Root_GN7V-56776 or Root_GN7V-58050 or Root_GN7V-58920 or Root_GN7V-60027

122. cis-aconitate hydratase
   H2O + cis-aconitate => D-threo-isocitrate  (cytosol)
   Genes: Root_GN7V-52038 or Root_GN7V-58050 or Root_GN7V-56776 or Root_GN7V-60027 or Root_GN7V-42623 or Root_GN7V-55513 or Root_GN7V-65505 or Root_GN7V-65581 or Root_GN7V-66543 or Root_GN7V-66916 or Root_GN7V-46281 or Root_GN7V-54208 or Root_GN7V-56050 or Root_GN7V-58920

123. calcium-dependent ATPase activity
   H2O + ATP => H+ + phosphate + ADP  (cytosol)
   Genes: Root_GN7V-45860 or Root_GN7V-61299 or Root_GN7V-61016 or Root_GN7V-63180 or Root_GN7V-52429 or Root_GN7V-46257 or Root_GN7V-52329 or Root_GN7V-58342 or Root_GN7V-52261 or Root_GN7V-42350 or Root_GN7V-45486 or Root_GN7V-51358 or Root_GN7V-56381 or Root_GN7V-57134 or Root_GN7V-62373 or Root_GN7V-49600 or Root_GN7V-43097 or Root_GN7V-42922 or Root_GN7V-48795 or Root_GN7V-60264 or Root_GN7V-41991 or Root_GN7V-47803 or Root_GN7V-41442 or Root_GN7V-41549 or Root_GN7V-41083 or Root_GN7V-53186 or Root_GN7V-53711 or Root_GN7V-64616 or Root_GN7V-64672 or Root_GN7V-64808 or Root_GN7V-65162 or Root_GN7V-65203 or Root_GN7V-65364 or Root_GN7V-65432 or Root_GN7V-65498 or Root_GN7V-65579 or Root_GN7V-65852 or Root_GN7V-66317 or Root_GN7V-66394 or Root_GN7V-66500 or Root_GN7V-66549 or Root_GN7V-66731 or Root_GN7V-66785 or Root_GN7V-66837 or Root_GN7V-66942 or Root_GN7V-66952 or Root_GN7V-66965 or Root_GN7V-67129 or Root_GN7V-67203 or Root_GN7V-67288 or Root_GN7V-46515

124. NITRATE-REDUCTASE-NADH-RXN
   H+ + NADH + nitrate => NAD c + H2O + NITRITE c  (cytosol)
   Genes: Root_GN7V-63313 or Root_GN7V-44703 or Root_GN7V-56427 or Root_GN7V-53641 or Root_GN7V-66834 or Root_GN7V-52497

125. MAL-DEH-GLYOX-RXN
   NAD c + (S)-malate => H+ + NADH + OXALACETIC ACID c  (cytosol)
   Genes: Root_GN7V-51674 or Root_GN7V-60222 or Root_GN7V-55246

126. P-PANTOCYSDECARB-RXN
   H+ + R-4'-phosphopantothenoyl-L-cysteine => CO2 + 4'-phosphopantetheine  (cytosol)
   Genes: Root_GN7V-49661 or Root_GN7V-49902 or Root_GN7V-51495 or Root_GN7V-52287 or Root_GN7V-53775 or Root_GN7V-54281 or Root_GN7V-57339 or Root_GN7V-58019 or Root_GN7V-63122

127. PANTEPADENYLYLTRAN-RXN
   H+ + ATP + 4'-phosphopantetheine => diphosphate + 3'-dephospho-CoA  (cytosol)
   Genes: Root_GN7V-40612 or Root_GN7V-48889

128. DEPHOSPHOCOAKIN-RXN
   ATP + 3'-dephospho-CoA => H+ + coenzyme A + ADP  (cytosol)
   Genes: Root_GN7V-64202 or Root_GN7V-46465 or Root_GN7V-59842

129. PEPDEPHOS-RXN
   H+ + ADP + phosphoenolpyruvate => pyruvate + ATP  (cytosol)
   Genes: Root_GN7V-61371 or Root_GN7V-45782 or Root_GN7V-57101 or Root_GN7V-60279 or Root_GN7V-62821 or Root_GN7V-56812 or Root_GN7V-44387 or Root_GN7V-55915 or Root_GN7V-61721 or Root_GN7V-49766 or Root_GN7V-59270 or Root_GN7V-43480 or Root_GN7V-49119 or Root_GN7V-61073 or Root_GN7V-53913 or Root_GN7V-48333 or Root_GN7V-42312 or Root_GN7V-60240 or Root_GN7V-54240 or Root_GN7V-53932 or Root_GN7V-44234 or Root_GN7V-47703 or Root_GN7V-59698 or Root_GN7V-47290 or Root_GN7V-62456 or Root_GN7V-41536 or Root_GN7V-53109 or Root_GN7V-52693 or Root_GN7V-46462 or Root_GN7V-66392 or Root_GN7V-66640

130. RXN-6161
   H+ + pyruvate => CO2 + ACETALD c  (cytosol)